Anaeromyxobacter_dehalogenans_2CP-C_SEED_model (yw595/SEED): Reactions with no subsystem (part 1 of 4)
Organism: Anaeromyxobacter dehalogenans
623 reactions and 362 genes.

1. Lysophospholipase L2 (2-acylglycerophosphoglycerol, n-C18:1), EC 3.1.1.5
   H2O + 2-Acyl-sn-glycero-3-phosphoglycerol octadec-11-enoyl ⇌ H+ + Glycerophosphoglycerol + octadecenoate  (cytosol)
   Genes: peg.3560

2. Lysophospholipase L1 (2-acylglycerophosphoglycerol, n-C12:0) (periplasm), EC 3.1.1.5
   H2O + 1-Acyl-sn-glycero-3-phosphoglycerol dodecanoyl ⇌ H+ + ddca + Glycerophosphoglycerol  (cytosol)
   Genes: peg.3560

3. Lysophospholipase L1 (2-acylglycerophosphoethanolamine, n-C12:0) (periplasm), EC 3.1.1.5
   H2O + 1-Acyl-sn-glycero-3-phosphoethanolamine dodecanoyl ⇌ H+ + Glycerophosphoethanolamine + ddca  (cytosol)
   Genes: peg.3560

4. Lysophospholipase L2 (2-acylglycerophosphoethanolamine, n-C16:1), EC 3.1.1.5
   H2O + 2-Acyl-sn-glycero-3-phosphoethanolamine hexadec-9-enoyl ⇌ H+ + Glycerophosphoethanolamine + hexadecenoate  (cytosol)
   Genes: peg.3560

5. Lysophospholipase L1 (2-acylglycerophosphoethanolamine, n-C16:1) (periplasm), EC 3.1.1.5
   H2O + 1-Acyl-sn-glycero-3-phosphoethanolamine hexadec-9-enoyl ⇌ H+ + Glycerophosphoethanolamine + hexadecenoate  (cytosol)
   Genes: peg.3560

6. Lysophospholipase L1 (2-acylglycerophosphoethanolamine, n-C18:1) (periplasm), EC 3.1.1.5
   H2O + L-2-Lysophosphatidylethanolamine ⇌ H+ + Glycerophosphoethanolamine + octadecenoate  (cytosol)
   Genes: peg.3560

7. Lysophospholipase L2 (2-acylglycerophosphoethanolamine, n-C18:1), EC 3.1.1.5
   H2O + 2-Acyl-sn-glycero-3-phosphoethanolamine octadec-11-enoyl ⇌ H+ + Glycerophosphoethanolamine + octadecenoate  (cytosol)
   Genes: peg.3560

8. Lysophospholipase L1 (2-acylglycerophosphoethanolamine, n-C14:1) (periplasm), EC 3.1.1.5
   H2O + 1-Acyl-sn-glycero-3-phosphoethanolamine tetradec-7-enoyl ⇌ H+ + Glycerophosphoethanolamine + tetradecenoate  (cytosol)
   Genes: peg.3560

9. Lysophospholipase L2 (2-acylglycerophosphoethanolamine, n-C14:1), EC 3.1.1.5
   H2O + 2-Acyl-sn-glycero-3-phosphoethanolamine tetradec-7-enoyl ⇌ H+ + Glycerophosphoethanolamine + tetradecenoate  (cytosol)
   Genes: peg.3560

10. Lysophospholipase L1 (2-acylglycerophosphoethanolamine, n-C16:0) (periplasm), EC 3.1.1.5
   H2O + 1-Acyl-sn-glycero-3-phosphoethanolamine hexadecanoyl ⇌ H+ + Palmitate + Glycerophosphoethanolamine  (cytosol)
   Genes: peg.3560

11. Lysophospholipase L1 (2-acylglycerophosphoglycerol, n-C16:0) (periplasm), EC 3.1.1.5
   H2O + 1-Acyl-sn-glycero-3-phosphoglycerol hexadecanoyl ⇌ H+ + Palmitate + Glycerophosphoglycerol  (cytosol)
   Genes: peg.3560

12. Lysophospholipase L2 (2-acylglycerophosphotidate, n-C16:0), EC 3.1.1.5
   H2O + 2-hexadecanoyl-sn-glycerol 3-phosphate ⇌ H+ + Glycerol-3-phosphate + Palmitate  (cytosol)
   Genes: peg.3560

13. Lysophospholipase L1 (2-acylglycerophosphotidate, n-C16:1) (periplasm), EC 3.1.1.5
   H2O + 1-hexadec-9-enoyl-sn-glycerol 3-phosphate ⇌ H+ + Glycerol-3-phosphate + hexadecenoate  (cytosol)
   Genes: peg.3560

14. Lysophospholipase L2 (2-acylglycerophosphotidate, n-C18:1), EC 3.1.1.5
   H2O + 2-octadec-11-enoyl-sn-glycerol 3-phosphate ⇌ H+ + Glycerol-3-phosphate + octadecenoate  (cytosol)
   Genes: peg.3560

15. Phosphatidylglycerol synthase (n-C18:0), EC 2.7.8.5
   Glycerol-3-phosphate + CDP-1,2-dioctadecanoylglycerol ⇌ CMP + Phosphatidylglycerophosphate dioctadecanoyl  (cytosol)
   Genes: (peg.1976) or (peg.2848) or (peg.3551) or (peg.4134)

16. phosphatidylglycerol phosphate phosphatase (n-C18:0), EC 3.1.3.27
   H2O + Phosphatidylglycerophosphate dioctadecanoyl → Phosphate + H+ + Phosphatidylglycerol dioctadecanoyl  (cytosol)
   Genes: peg.3601

17. stearoyl-cardiolipin synthase
   2 Phosphatidylglycerol dioctadecanoyl ⇌ Glycerol + Stearoylcardiolipin (B. subtilis)  (cytosol)
   Genes: (peg.2049) or (peg.4228)

18. isohexadecanoyl-cardiolipin synthase
   2 Diisohexadecanoylphosphatidylglycerol ⇌ Glycerol + Isohexadecanoylcardiolipin (B. subtilis)  (cytosol)
   Genes: (peg.2049) or (peg.4228)

19. isopentadecanoyl-cardiolipin synthase
   2 Diisopentadecanoylphosphatidylglycerol ⇌ Glycerol + Isopentadecanoylcardiolipin (B. subtilis)  (cytosol)
   Genes: (peg.2049) or (peg.4228)

20. isotetradecanoyl-cardiolipin synthase
   2 Diisotetradecanoylphosphatidylglycerol ⇌ Glycerol + Isotetradecanoylcardiolipin (B. subtilis)  (cytosol)
   Genes: (peg.2049) or (peg.4228)

21. palmitoyl-cardiolipin synthase
   2 Phosphatidylglycerol dihexadecanoyl ⇌ Glycerol + Palmitoylcardiolipin (B. subtilis)  (cytosol)
   Genes: (peg.2049) or (peg.4228)

22. isoheptadecanoyl-cardiolipin synthase
   2 Diisoheptadecanoylphosphatidylglycerol ⇌ Glycerol + Isoheptadecanoylcardiolipin (B. subtilis)  (cytosol)
   Genes: (peg.2049) or (peg.4228)

23. Glycerophosphodiester phosphodiesterase (Glycerophosphoglycerol), EC 3.1.4.46
   H2O + Glycerophosphoglycerol ⇌ Glycerol-3-phosphate + Glycerol  (cytosol)
   Genes: (peg.3971) or (peg.934)

24. glycerol-3-phosphate acyltransferase (C14:0), EC 2.3.1.15
   Glycerol-3-phosphate + Myristoyl-ACP → ACP + 1-tetradecanoyl-sn-glycerol 3-phosphate  (cytosol)
   Genes: (peg.1285) or (peg.2743 and peg.4180)

25. 2-methylpropionyl-CoA:[acyl-carrier-protein] transferase, EC 2.3.1.0
   Isobutyryl-CoA + ACP ⇌ CoA + isobutyryl-ACP  (cytosol)
   Genes: peg.2741

26. 2-methylpropionyl-ACP:malonyl-[acyl-carrier-protein] C-acyltransferase (decarboxylating), EC 2.3.1.0
   H+ + Malonyl-acyl-carrierprotein- + isobutyryl-ACP → CO2 + ACP + 4-methyl-3-oxo-pentanoyl-ACP  (cytosol)
   Genes: peg.2738 and peg.2742

27. 3-methylbutanoyl-CoA:[acyl-carrier-protein] transferase, EC 2.3.1.0
   Isovaleryl-CoA + ACP ⇌ CoA + isovaleryl-ACP  (cytosol)
   Genes: peg.2741

28. 3-methylbutanoyl-ACP:malonyl-[acyl-carrier-protein] C-acyltransferase (decarboxylating), EC 2.3.1.0
   H+ + Malonyl-acyl-carrierprotein- + isovaleryl-ACP → CO2 + ACP + 5-methyl-3-oxo-hexanoyl-ACP  (cytosol)
   Genes: peg.2738 and peg.2742

29. 14-methyl-pentadecanoyl-ACP:[acyl-carrier-protein] transferase, EC 2.3.1.0
   CoA + 14-methyl-pentadecanoyl-ACP ⇌ fa6coa + ACP  (cytosol)
   Genes: peg.2741

30. isohexadecanoyl-1-acylglycerol-3-phosphate O-acyltransferase, EC 2.3.1.51
   fa6coa + 1-isohexadecanoyl-sn-glycerol 3-phosphate → CoA + 1,2-diisohexadecanoyl-sn-glycerol 3-phosphate  (cytosol)
   Genes: (peg.1595) or (peg.2070) or (peg.253) or (peg.3913)

31. isohexadecanoyl-phosphatidate cytidylyltransferase, EC 2.7.7.41
   CTP + 1,2-diisohexadecanoyl-sn-glycerol 3-phosphate ⇌ PPi + CDP-1,2-diisohexadecanoylglycerol  (cytosol)
   Genes: peg.3572

32. isohexadecanoyl-CDPdiacylglycerol:sn-glycerol-3-phosphate 3-phosphatidyltransferase, EC 2.7.8.5
   Glycerol-3-phosphate + CDP-1,2-diisohexadecanoylglycerol ⇌ CMP + Diisohexadecanoylphosphatidylglycerophosphate  (cytosol)
   Genes: (peg.1976) or (peg.2848) or (peg.3551) or (peg.4134)

33. isohexadecanoyl-Phosphatidylglycerophosphate phosphohydrolase, EC 3.1.3.27
   H2O + Diisohexadecanoylphosphatidylglycerophosphate → Phosphate + H+ + Diisohexadecanoylphosphatidylglycerol  (cytosol)
   Genes: peg.3601

34. isohexadecanoyl-CDPdiacylglycerol-serine O-phosphatidyltransferase, EC 2.7.8.8
   L-Serine + CDP-1,2-diisohexadecanoylglycerol → CMP + H+ + Diisohexadecanoylphosphatidylserine  (cytosol)
   Genes: peg.3600

35. isohexadecanoyl-phosphatidylserine decarboxylase, EC 4.1.1.65
   2 H+ + Diisohexadecanoylphosphatidylserine ⇌ CO2 + Diisohexadecanoylphosphatidylethanolamine  (cytosol)
   Genes: peg.1504

36. isohexadecanoyl-Diacylglycerol kinase, EC 2.7.1.107
   ATP + 1,2-Diisohexadecanoyl-sn-glycerol ⇌ ADP + 1,2-diisohexadecanoyl-sn-glycerol 3-phosphate  (cytosol)
   Genes: peg.760

37. isohexadecanoyl-glycerol-3-phosphate O-acyltransferase, EC 2.3.1.15
   Glycerol-3-phosphate + fa6coa → CoA + 1-isohexadecanoyl-sn-glycerol 3-phosphate  (cytosol)
   Genes: (peg.1285) or (peg.2743 and peg.4180)

38. 12-methyl-tridecanoyl-ACP:[acyl-carrier-protein] transferase, EC 2.3.1.0
   CoA + 12-methyl-tridecanoyl-ACP ⇌ fa1coa + ACP  (cytosol)
   Genes: peg.2741

39. isotetradecanoyl-glycerol-3-phosphate O-acyltransferase, EC 2.3.1.15
   Glycerol-3-phosphate + fa1coa → CoA + 1-isotetradecanoyl-sn-glycerol 3-phosphate  (cytosol)
   Genes: (peg.1285) or (peg.2743 and peg.4180)

40. isotetradecanoyl-1-acylglycerol-3-phosphate O-acyltransferase, EC 2.3.1.51
   fa1coa + 1-isotetradecanoyl-sn-glycerol 3-phosphate → CoA + 1,2-diisotetradecanoyl-sn-glycerol 3-phosphate  (cytosol)
   Genes: (peg.1595) or (peg.2070) or (peg.253) or (peg.3913)

41. isotetradecanoyl-Diacylglycerol kinase, EC 2.7.1.107
   ATP + 1,2-Diisotetradecanoyl-sn-glycerol ⇌ ADP + 1,2-diisotetradecanoyl-sn-glycerol 3-phosphate  (cytosol)
   Genes: peg.760

42. isotetradecanoyl-phosphatidate cytidylyltransferase, EC 2.7.7.41
   CTP + 1,2-diisotetradecanoyl-sn-glycerol 3-phosphate ⇌ PPi + CDP-1,2-diisotetradecanoylglycerol  (cytosol)
   Genes: peg.3572

43. isotetradecanoyl-CDPdiacylglycerol:sn-glycerol-3-phosphate 3-phosphatidyltransferase, EC 2.7.8.5
   Glycerol-3-phosphate + CDP-1,2-diisotetradecanoylglycerol ⇌ CMP + Diisotetradecanoylphosphatidylglycerophosphate  (cytosol)
   Genes: (peg.1976) or (peg.2848) or (peg.3551) or (peg.4134)

44. isotetradecanoyl-Phosphatidylglycerophosphate phosphohydrolase, EC 3.1.3.27
   H2O + Diisotetradecanoylphosphatidylglycerophosphate → Phosphate + H+ + Diisotetradecanoylphosphatidylglycerol  (cytosol)
   Genes: peg.3601

45. isotetradecanoyl-CDPdiacylglycerol-serine O-phosphatidyltransferase, EC 2.7.8.8
   L-Serine + CDP-1,2-diisotetradecanoylglycerol → CMP + H+ + Diisotetradecanoylphosphatidylserine  (cytosol)
   Genes: peg.3600

46. isotetradecanoyl-phosphatidylserine decarboxylase, EC 4.1.1.65
   2 H+ + Diisotetradecanoylphosphatidylserine ⇌ CO2 + Diisotetradecanoylphosphatidylethanolamine  (cytosol)
   Genes: peg.1504

47. hexadecanoyl-ACP:[acyl-carrier-protein] transferase, EC 2.3.1.2
   CoA + hexadecanoyl-acp ⇌ Palmitoyl-CoA + ACP  (cytosol)
   Genes: peg.2741

48. palmitoyl-glycerol-3-phosphate O-acyltransferase, EC 2.3.1.15
   Glycerol-3-phosphate + Palmitoyl-CoA → CoA + 1-hexadecanoyl-sn-glycerol 3-phosphate  (cytosol)
   Genes: (peg.1285) or (peg.2743 and peg.4180)

49. Lysophospholipase L1 (2-acylglycerophosphotidate, n-C16:0) (periplasm), EC 3.1.1.5
   H2O + 1-hexadecanoyl-sn-glycerol 3-phosphate ⇌ H+ + Glycerol-3-phosphate + Palmitate  (cytosol)
   Genes: peg.3560

50. Lysophospholipase L2 (2-acylglycerophosphotidate, n-C14:0), EC 3.1.1.5
   H2O + 2-tetradecanoyl-sn-glycerol 3-phosphate ⇌ H+ + Glycerol-3-phosphate + Myristic acid  (cytosol)
   Genes: peg.3560

51. isoheptadecanoyl-CDPdiacylglycerol:sn-glycerol-3-phosphate 3-phosphatidyltransferase, EC 2.7.8.5
   Glycerol-3-phosphate + CDP-1,2-diisoheptadecanoylglycerol ⇌ CMP + Diisoheptadecanoylphosphatidylglycerophosphate  (cytosol)
   Genes: (peg.1976) or (peg.2848) or (peg.3551) or (peg.4134)

52. isoheptadecanoyl-Phosphatidylglycerophosphate phosphohydrolase, EC 3.1.3.27
   H2O + Diisoheptadecanoylphosphatidylglycerophosphate → Phosphate + H+ + Diisoheptadecanoylphosphatidylglycerol  (cytosol)
   Genes: peg.3601

53. Biomass
   34.7965 H2O + 40.1701 ATP + 0.00407098 NAD + 0.00407098 NADP + 0.00407098 CoA + 0.00407098 FAD + 0.00407098 Pyridoxal phosphate + 0.00407098 S-Adenosyl-L-methionine + 0.256013 L-Glutamate + 0.00407098 Heme + 0.00407098 Mn2+ + 0.595803 Glycine + 0.00407098 Zn2+ + 0.500058 L-Alanine + 0.209101 GTP + 0.333546 L-Lysine + 0.234679 L-Aspartate + 0.00407098 GSH + 0.00407098 Sulfate + 0.288275 L-Arginine + 0.129877 CTP + 0.256013 L-Glutamine + 0.209702 L-Serine + 0.00407098 TPP + 0.00407098 Cu2+ + 0.149341 L-Methionine + 0.140267 UTP + 0.00407098 Ca2+ + 0.0551573 L-Tryptophan + 0.180562 L-Phenylalanine + 0.134251 L-Tyrosine + 0.0889802 L-Cysteine + 0.00407098 Tetrahydrofolate + 0.00407098 Cl- + 0.438657 L-Leucine + 0.00589458 dATP + 0.00407098 Putrescine + 0.0926226 L-Histidine + 0.215426 L-Proline + 0.234679 L-Asparagine + 0.00407098 Co2+ + 0.411598 L-Valine + 0.246647 L-Threonine + 0.00407098 10-Formyltetrahydrofolate + 0.00407098 K+ + 0.00407098 Riboflavin + 0.0175947 dGTP + 0.00407098 Mg_Mg + 0.00407098 Spermidine + 0.282551 L-Isoleucine + 0.00407098 5-Methyltetrahydrofolate + 0.0175947 dCTP + 0.00589458 TTP + 0.00407098 Siroheme + 0.0290879 Bactoprenyl diphosphate + 0.00407098 Fe2+ + 0.00407098 fe3 + 0.00407098 ACP + 0.0290879 core oligosaccharide lipid A + 0.010648 phosphatidylethanolamine dioctadecanoyl + 0.010648 Phosphatidylglycerol dioctadecanoyl + 0.00407098 Ubiquinone-8 + 0.0290879 Peptidoglycan polymer (n subunits) + 0.010648 Diisoheptadecanoylphosphatidylethanolamine + 0.010648 Dianteisoheptadecanoylphosphatidylethanolamine + 0.010648 Diisoheptadecanoylphosphatidylglycerol + 0.010648 Dianteisoheptadecanoylphosphatidylglycerol + 0.010648 Stearoylcardiolipin (B. subtilis) + 0.010648 Isoheptadecanoylcardiolipin (B. subtilis) + 0.010648 Anteisoheptadecanoylcardiolipin (B. subtilis) + Protein biosynthesis + DNA replication + RNA transcription → 40 ADP + 39.9959 Phosphate + 0.602404 PPi + 40 H+ + Biomass + 0.00407098 apo-ACP + 0.0290879 Peptidoglycan polymer (n-1 subunits)  (cytosol)
   Genes: UNIVERSAL

54. [Acyl-carrier-protein] 4'-pantetheine-phosphohydrolase, EC 3.1.4.14
   H2O + ACP ⇌ Phosphopantetheine + apo-ACP  (cytosol)
   Genes: GAPFILLING

55. Peptidoglycan subunit synthesis
   Undecaprenyl-diphospho-N-acetylmuramoyl--N-acetylglucosamine-L-ala-D-glu-meso-2-6-diaminopimeloyl-D-ala-D-ala + Peptidoglycan polymer (n-1 subunits) ⇌ Bactoprenyl diphosphate + Peptidoglycan polymer (n subunits)  (cytosol)
   Genes: (peg.2028) or (peg.3328) or (peg.57)

56. isopentadecanoyl-glycerol-3-phosphate O-acyltransferase, EC 2.3.1.15
   Glycerol-3-phosphate + fa3coa → CoA + 1-isopentadecanoyl-sn-glycerol 3-phosphate  (cytosol)
   Genes: (peg.1285) or (peg.2743 and peg.4180)

57. isopentadecanoyl-1-acylglycerol-3-phosphate O-acyltransferase, EC 2.3.1.51
   fa3coa + 1-isopentadecanoyl-sn-glycerol 3-phosphate → CoA + 1,2-diisopentadecanoyl-sn-glycerol 3-phosphate  (cytosol)
   Genes: (peg.1595) or (peg.2070) or (peg.253) or (peg.3913)

58. isopentadecanoyl-phosphatidate cytidylyltransferase, EC 2.7.7.41
   CTP + 1,2-diisopentadecanoyl-sn-glycerol 3-phosphate ⇌ PPi + CDP-1,2-diisopentadecanoylglycerol  (cytosol)
   Genes: peg.3572

59. isopentadecanoyl-CDPdiacylglycerol:sn-glycerol-3-phosphate 3-phosphatidyltransferase, EC 2.7.8.5
   Glycerol-3-phosphate + CDP-1,2-diisopentadecanoylglycerol ⇌ CMP + Diisopentadecanoylphosphatidylglycerophosphate  (cytosol)
   Genes: (peg.1976) or (peg.2848) or (peg.3551) or (peg.4134)

60. isopentadecanoyl-Phosphatidylglycerophosphate phosphohydrolase, EC 3.1.3.27
   H2O + Diisopentadecanoylphosphatidylglycerophosphate → Phosphate + H+ + Diisopentadecanoylphosphatidylglycerol  (cytosol)
   Genes: peg.3601

61. isopentadecanoyl-CDPdiacylglycerol-serine O-phosphatidyltransferase, EC 2.7.8.8
   L-Serine + CDP-1,2-diisopentadecanoylglycerol → CMP + H+ + Diisopentadecanoylphosphatidylserine  (cytosol)
   Genes: peg.3600

62. isopentadecanoyl-phosphatidylserine decarboxylase, EC 4.1.1.65
   2 H+ + Diisopentadecanoylphosphatidylserine ⇌ CO2 + Diisopentadecanoylphosphatidylethanolamine  (cytosol)
   Genes: peg.1504

63. isopentadecanoyl-Diacylglycerol kinase, EC 2.7.1.107
   ATP + 1,2-Diisopentadecanoyl-sn-glycerol ⇌ ADP + 1,2-diisopentadecanoyl-sn-glycerol 3-phosphate  (cytosol)
   Genes: peg.760

64. glycerol-3-phosphate dehydrogenase (ubiquinone-8), EC 1.1.5.3, 1.1.99.5
   Glycerol-3-phosphate + Ubiquinone-8 → Glycerone-phosphate + Ubiquinol-8  (cytosol)
   Genes: peg.2523 and peg.2524 and peg.763

65. Glycerone phosphate phosphohydrolase (alkaline optimum), EC 3.1.3.1
   H2O + Glycerone-phosphate → Phosphate + H+ + Glycerone  (cytosol)
   Genes: peg.978 and peg.979

66. Phosphoenolpyruvate:glycerone phosphotransferase, EC 2.7.1.121
   Phosphoenolpyruvate + Glycerone ⇌ Pyruvate + Glycerone-phosphate  (cytosol)
   Genes: peg.151 and peg.152

67. D-fructose transport via PEP:Pyr PTS
   Phosphoenolpyruvate [cytosol] + D-Fructose [extracellular] ⇌ Pyruvate [cytosol] + D-fructose-1-phosphate [cytosol]
   Genes: (peg.191 and peg.151 and peg.152) or (peg.4151 and peg.151 and peg.152)

68. D-mannose transport via PEP:Pyr PTS
   Phosphoenolpyruvate [cytosol] + D-Mannose [extracellular] ⇌ Pyruvate [cytosol] + D-mannose-6-phosphate [cytosol]
   Genes: peg.147 and peg.148 and peg.149 and peg.150 and peg.151 and peg.152

69. maltose transport via PEP:Pyr PTS
   Phosphoenolpyruvate [cytosol] + Maltose [extracellular] ⇌ Pyruvate [cytosol] + maltose-6-phosphate [cytosol]
   Genes: peg.4118 and peg.151 and peg.152

70. N-Acetyl-D-glucosamine transport via PEP:Pyr PTS
   Phosphoenolpyruvate [cytosol] + N-Acetyl-D-glucosamine [extracellular] ⇌ Pyruvate [cytosol] + N-Acetyl-D-glucosamine 6-phosphate [cytosol]
   Genes: peg.151 and peg.152

71. Galactitol transport via PEP:Pyr PTS
   Phosphoenolpyruvate [cytosol] + Dulcose [extracellular] ⇌ Pyruvate [cytosol] + Galactitol 1-phosphate [cytosol]
   Genes: peg.151 and peg.152

72. Fructose transport via PEP:Pyr PTS (f6p generating)
   Phosphoenolpyruvate [cytosol] + D-Fructose [extracellular] ⇌ Pyruvate [cytosol] + D-fructose-6-phosphate [cytosol]
   Genes: peg.151 and peg.152

73. D-glucosamine transport via PEP:Pyr PTS
   Phosphoenolpyruvate [cytosol] + GLUM [extracellular] ⇌ Pyruvate [cytosol] + D-Glucosamine phosphate [cytosol]
   Genes: peg.151 and peg.152

74. N-acetyl-D-mannosamine transport via PTS
   Phosphoenolpyruvate [cytosol] + N-Acetyl-D-mannosamine [extracellular] ⇌ Pyruvate [cytosol] + N-Acetylmannosamine 6-phosphate [cytosol]
   Genes: peg.151 and peg.152

75. mannitol transport via PEP:Pyr PTS
   Phosphoenolpyruvate [cytosol] + D-Mannitol [extracellular] ⇌ Pyruvate [cytosol] + D-mannitol-1-phosphate [cytosol]
   Genes: peg.151 and peg.152

76. sucrose transport via PEP:Pyr PTS
   Phosphoenolpyruvate [cytosol] + Sucrose [extracellular] ⇌ Pyruvate [cytosol] + 6-Phosphosucrose [cytosol]
   Genes: peg.151 and peg.152

77. Glucose-phosphotransferase (PTS) system
   D-Glucose [extracellular] + Phosphoenolpyruvate [cytosol] ⇌ Pyruvate [cytosol] + D-glucose-6-phosphate [cytosol]
   Genes: peg.151 and peg.152

78. trehalose transport via PEP:Pyr PTS, EC 2.7.1.69
   Phosphoenolpyruvate [cytosol] + TRHL [extracellular] ⇌ Pyruvate [cytosol] + Trehalose 6-phosphate [cytosol]
   Genes: peg.151 and peg.152

79. D-sorbitol transport via PEP:Pyr PTS
   Phosphoenolpyruvate [cytosol] + Sorbitol [extracellular] ⇌ Pyruvate [cytosol] + Sorbitol 6-phosphate [cytosol]
   Genes: peg.151 and peg.152

80. alpha-D-Glucose 6-phosphate ketol-isomerase, EC 5.1.3.15
   D-glucose-6-phosphate ⇌ beta-D-Glucose 6-phosphate  (cytosol)
   Genes: peg.3071

81. alpha-D-Glucose 1-phosphate 1,6-phosphomutase, EC 5.4.2.5
   Glucose-1-phosphate ⇌ D-glucose-6-phosphate  (cytosol)
   Genes: peg.2021

82. Phosphatidylglycerol synthase (n-C12:0), EC 2.7.8.5
   Glycerol-3-phosphate + CDP-1,2-didodecanoylglycerol ⇌ CMP + Phosphatidylglycerophosphate didodecanoyl  (cytosol)
   Genes: (peg.1976) or (peg.2848) or (peg.3551) or (peg.4134)

83. phosphatidylglycerol phosphate phosphatase (n-C14:0), EC 3.1.3.27
   H2O + Phosphatidylglycerophosphate didodecanoyl → Phosphate + H+ + Phosphatidylglycerol didodecanoyl  (cytosol)
   Genes: peg.3601

84. anteisoheptadecanoyl-glycerol-3-phosphate O-acyltransferase, EC 2.3.1.15
   Glycerol-3-phosphate + fa12coa → CoA + 1-anteisoheptadecanoyl-sn-glycerol 3-phosphate  (cytosol)
   Genes: (peg.1285) or (peg.2743 and peg.4180)

85. anteisoheptadecanoyl-1-acylglycerol-3-phosphate O-acyltransferase, EC 2.3.1.51
   fa12coa + 1-anteisoheptadecanoyl-sn-glycerol 3-phosphate → CoA + 1,2-dianteisoheptadecanoyl-sn-glycerol 3-phosphate  (cytosol)
   Genes: (peg.1595) or (peg.2070) or (peg.253) or (peg.3913)

86. anteisoheptadecanoyl-phosphatidate cytidylyltransferase, EC 2.7.7.41
   CTP + 1,2-dianteisoheptadecanoyl-sn-glycerol 3-phosphate ⇌ PPi + CDP-1,2-dianteisoheptadecanoylglycerol  (cytosol)
   Genes: peg.3572

87. anteisoheptadecanoyl-CDPdiacylglycerol-serine O-phosphatidyltransferase, EC 2.7.8.8
   L-Serine + CDP-1,2-dianteisoheptadecanoylglycerol → CMP + H+ + Dianteisoheptadecanoylphosphatidylserine  (cytosol)
   Genes: peg.3600

88. anteisoheptadecanoyl-phosphatidylserine decarboxylase, EC 4.1.1.65
   2 H+ + Dianteisoheptadecanoylphosphatidylserine ⇌ CO2 + Dianteisoheptadecanoylphosphatidylethanolamine  (cytosol)
   Genes: peg.1504

89. anteisoheptadecanoyl-CDPdiacylglycerol:sn-glycerol-3-phosphate 3-phosphatidyltransferase, EC 2.7.8.5
   Glycerol-3-phosphate + CDP-1,2-dianteisoheptadecanoylglycerol ⇌ CMP + Dianteisoheptadecanoylphosphatidylglycerophosphate  (cytosol)
   Genes: (peg.1976) or (peg.2848) or (peg.3551) or (peg.4134)

90. anteisoheptadecanoyl-Phosphatidylglycerophosphate phosphohydrolase, EC 3.1.3.27
   H2O + Dianteisoheptadecanoylphosphatidylglycerophosphate → Phosphate + H+ + Dianteisoheptadecanoylphosphatidylglycerol  (cytosol)
   Genes: peg.3601

91. anteisoheptadecanoyl-cardiolipin synthase
   2 Dianteisoheptadecanoylphosphatidylglycerol ⇌ Glycerol + Anteisoheptadecanoylcardiolipin (B. subtilis)  (cytosol)
   Genes: (peg.2049) or (peg.4228)

92. anteisopentadecanoyl-cardiolipin synthase
   2 Dianteisopentadecanoylphosphatidylglycerol ⇌ Glycerol + Anteisopentadecanoylcardiolipin (B. subtilis)  (cytosol)
   Genes: (peg.2049) or (peg.4228)

93. myristoyl-cardiolipin synthase
   2 Phosphatidylglycerol ditetradecanoyl ⇌ Glycerol + Myristoylcardiolipin (B. subtilis)  (cytosol)
   Genes: (peg.2049) or (peg.4228)

94. anteisoheptadecanoyl-Diacylglycerol kinase, EC 2.7.1.107
   ATP + 1,2-Dianteisoheptadecanoyl-sn-glycerol ⇌ ADP + 1,2-dianteisoheptadecanoyl-sn-glycerol 3-phosphate  (cytosol)
   Genes: peg.760

95. Lysophospholipase L1 (2-acylglycerophosphotidate, n-C12:0) (periplasm), EC 3.1.1.5
   H2O + 1-dodecanoyl-sn-glycerol 3-phosphate ⇌ H+ + Glycerol-3-phosphate + ddca  (cytosol)
   Genes: peg.3560

96. Lysophospholipase L2 (2-acylglycerophosphotidate, n-C18:0), EC 3.1.1.5
   H2O + 2-octadecanoyl-sn-glycerol 3-phosphate ⇌ H+ + Glycerol-3-phosphate + ocdca  (cytosol)
   Genes: peg.3560

97. myristoyl-glycerol-3-phosphate O-acyltransferase, EC 2.3.1.15
   Glycerol-3-phosphate + Myristoyl-CoA → CoA + 1-tetradecanoyl-sn-glycerol 3-phosphate  (cytosol)
   Genes: (peg.1285) or (peg.2743 and peg.4180)

98. myristoyl-1-acylglycerol-3-phosphate O-acyltransferase, EC 2.3.1.51
   Myristoyl-CoA + 1-tetradecanoyl-sn-glycerol 3-phosphate → CoA + 1,2-ditetradecanoyl-sn-glycerol 3-phosphate  (cytosol)
   Genes: (peg.1595) or (peg.2070) or (peg.253) or (peg.3913)

99. CDP-diacylglycerol synthetase (n-C14:0), EC 2.7.7.41
   CTP + 1,2-ditetradecanoyl-sn-glycerol 3-phosphate ⇌ PPi + CDP-1,2-ditetradecanoylglycerol  (cytosol)
   Genes: peg.3572

100. Phosphatidylserine syntase (n-C14:0), EC 2.7.8.8
   L-Serine + CDP-1,2-ditetradecanoylglycerol → CMP + H+ + phosphatidylserine ditetradecanoyl  (cytosol)
   Genes: peg.3600

101. Phosphatidylserine decarboxylase (n-C14:0), EC 4.1.1.65
   2 H+ + phosphatidylserine ditetradecanoyl ⇌ CO2 + phosphatidylethanolamine ditetradecanoyl  (cytosol)
   Genes: peg.1504

102. Phosphatidylglycerol synthase (n-C14:0), EC 2.7.8.5
   Glycerol-3-phosphate + CDP-1,2-ditetradecanoylglycerol ⇌ CMP + Phosphatidylglycerophosphate ditetradecanoyl  (cytosol)
   Genes: (peg.1976) or (peg.2848) or (peg.3551) or (peg.4134)

103. phosphatidylglycerol phosphate phosphatase (n-C14:0), EC 3.1.3.27
   H2O + Phosphatidylglycerophosphate ditetradecanoyl → Phosphate + H+ + Phosphatidylglycerol ditetradecanoyl  (cytosol)
   Genes: peg.3601

104. diacylglycerol kinase (n-C14:0), EC 2.7.1.107
   ATP + 1,2-Diacyl-sn-glycerol ditetradecanoyl ⇌ ADP + 1,2-ditetradecanoyl-sn-glycerol 3-phosphate  (cytosol)
   Genes: peg.760

105. Lysophospholipase L1 (2-acylglycerophosphotidate, n-C14:0) (periplasm), EC 3.1.1.5
   H2O + 1-tetradecanoyl-sn-glycerol 3-phosphate ⇌ H+ + Glycerol-3-phosphate + Myristic acid  (cytosol)
   Genes: peg.3560

106. glycerol-3-phosphate acyltransferase (C16:0), EC 2.3.1.15
   Glycerol-3-phosphate + Palmitoyl-ACP → ACP + 1-hexadecanoyl-sn-glycerol 3-phosphate  (cytosol)
   Genes: (peg.1285) or (peg.2743 and peg.4180)

107. 13-methyl-tetra-decanoyl-ACP:[acyl-carrier-protein] transferase, EC 2.3.1.0
   CoA + 13-methyl-tetra-decanoyl-ACP ⇌ fa3coa + ACP  (cytosol)
   Genes: peg.2741

108. 12-methyl-tetra-decanoyl-ACP:[acyl-carrier-protein] transferase, EC 2.3.1.0
   CoA + 12-methyl-tetra-decanoyl-ACP ⇌ fa4coa + ACP  (cytosol)
   Genes: peg.2741

109. anteisopentadecanoyl-glycerol-3-phosphate O-acyltransferase, EC 2.3.1.15
   Glycerol-3-phosphate + fa4coa → CoA + 1-anteisopentadecanoyl-sn-glycerol 3-phosphate  (cytosol)
   Genes: (peg.1285) or (peg.2743 and peg.4180)

110. anteisopentadecanoyl-1-acylglycerol-3-phosphate O-acyltransferase, EC 2.3.1.51
   fa4coa + 1-anteisopentadecanoyl-sn-glycerol 3-phosphate → CoA + 1,2-dianteisopentadecanoyl-sn-glycerol 3-phosphate  (cytosol)
   Genes: (peg.1595) or (peg.2070) or (peg.253) or (peg.3913)

111. anteisopentadecanoyl-Diacylglycerol kinase, EC 2.7.1.107
   ATP + 1,2-Dianteisopentadecanoyl-sn-glycerol ⇌ ADP + 1,2-dianteisopentadecanoyl-sn-glycerol 3-phosphate  (cytosol)
   Genes: peg.760

112. anteisopentadecanoyl-phosphatidate cytidylyltransferase, EC 2.7.7.41
   CTP + 1,2-dianteisopentadecanoyl-sn-glycerol 3-phosphate ⇌ PPi + CDP-1,2-dianteisopentadecanoylglycerol  (cytosol)
   Genes: peg.3572

113. anteisopentadecanoyl-CDPdiacylglycerol-serine O-phosphatidyltransferase, EC 2.7.8.8
   L-Serine + CDP-1,2-dianteisopentadecanoylglycerol → CMP + H+ + Dianteisopentadecanoylphosphatidylserine  (cytosol)
   Genes: peg.3600

114. anteisopentadecanoyl-phosphatidylserine decarboxylase, EC 4.1.1.65
   2 H+ + Dianteisopentadecanoylphosphatidylserine ⇌ CO2 + Dianteisopentadecanoylphosphatidylethanolamine  (cytosol)
   Genes: peg.1504

115. anteisopentadecanoyl-CDPdiacylglycerol:sn-glycerol-3-phosphate 3-phosphatidyltransferase, EC 2.7.8.5
   Glycerol-3-phosphate + CDP-1,2-dianteisopentadecanoylglycerol ⇌ CMP + Dianteisopentadecanoylphosphatidylglycerophosphate  (cytosol)
   Genes: (peg.1976) or (peg.2848) or (peg.3551) or (peg.4134)

116. anteisopentadecanoyl-Phosphatidylglycerophosphate phosphohydrolase, EC 3.1.3.27
   H2O + Dianteisopentadecanoylphosphatidylglycerophosphate → Phosphate + H+ + Dianteisopentadecanoylphosphatidylglycerol  (cytosol)
   Genes: peg.3601

117. 2-methylbutanoyl-CoA:[acyl-carrier-protein] transferase, EC 2.3.1.0
   2-Methylbutyryl-CoA + ACP ⇌ CoA + 2-methylbutyryl-ACP  (cytosol)
   Genes: peg.2741

118. 4-methyl-3-oxo-hexanoyl-ACP:malonyl-[acyl-carrier-protein] C-acyltransferase (decarboxylating), EC 2.3.1.0
   H+ + Malonyl-acyl-carrierprotein- + 2-methylbutyryl-ACP → CO2 + ACP + 4-methyl-3-oxo-hexanoyl-ACP  (cytosol)
   Genes: peg.2738 and peg.2742

119. tetradecanoyl-ACP:[acyl-carrier-protein] transferase, EC 2.3.1.1
   CoA + Myristoyl-ACP ⇌ Myristoyl-CoA + ACP  (cytosol)
   Genes: peg.2741

120. 14-methyl-hexa-decanoyl-ACP:[acyl-carrier-protein] transferase, EC 2.3.1.0
   CoA + 14-methyl-hexa-decanoyl-ACP ⇌ fa12coa + ACP  (cytosol)
   Genes: peg.2741

121. 15-methyl-hexa-decanoyl-ACP:[acyl-carrier-protein] transferase, EC 2.3.1.0
   CoA + 15-methyl-hexa-decanoyl-ACP ⇌ fa11coa + ACP  (cytosol)
   Genes: peg.2741

122. isoheptadecanoyl-1-acylglycerol-3-phosphate O-acyltransferase, EC 2.3.1.51
   fa11coa + 1-isoheptadecanoyl-sn-glycerol 3-phosphate → CoA + 1,2-diisoheptadecanoyl-sn-glycerol 3-phosphate  (cytosol)
   Genes: (peg.1595) or (peg.2070) or (peg.253) or (peg.3913)

123. isoheptadecanoyl-Diacylglycerol kinase, EC 2.7.1.107
   ATP + 1,2-Diisoheptadecanoyl-sn-glycerol ⇌ ADP + 1,2-diisoheptadecanoyl-sn-glycerol 3-phosphate  (cytosol)
   Genes: peg.760

124. isoheptadecanoyl-phosphatidate cytidylyltransferase, EC 2.7.7.41
   CTP + 1,2-diisoheptadecanoyl-sn-glycerol 3-phosphate ⇌ PPi + CDP-1,2-diisoheptadecanoylglycerol  (cytosol)
   Genes: peg.3572

125. isoheptadecanoyl-CDPdiacylglycerol-serine O-phosphatidyltransferase, EC 2.7.8.8
   L-Serine + CDP-1,2-diisoheptadecanoylglycerol → CMP + H+ + Diisoheptadecanoylphosphatidylserine  (cytosol)
   Genes: peg.3600

126. isoheptadecanoyl-phosphatidylserine decarboxylase, EC 4.1.1.65
   2 H+ + Diisoheptadecanoylphosphatidylserine ⇌ CO2 + Diisoheptadecanoylphosphatidylethanolamine  (cytosol)
   Genes: peg.1504

127. isoheptadecanoyl-glycerol-3-phosphate O-acyltransferase, EC 2.3.1.15
   Glycerol-3-phosphate + fa11coa → CoA + 1-isoheptadecanoyl-sn-glycerol 3-phosphate  (cytosol)
   Genes: (peg.1285) or (peg.2743 and peg.4180)

128. stearyl-ACP:[acyl-carrier-protein] transferase, EC 2.3.1.3
   CoA + Octodecanoyl-ACP ⇌ strcoa + ACP  (cytosol)
   Genes: peg.2741

129. stearoyl-1-acylglycerol-3-phosphate O-acyltransferase, EC 2.3.1.51
   strcoa + 1-octadecanoyl-sn-glycerol 3-phosphate → CoA + 1,2-dioctadecanoyl-sn-glycerol 3-phosphate  (cytosol)
   Genes: (peg.1595) or (peg.2070) or (peg.253) or (peg.3913)

130. CDP-diacylglycerol synthetase (n-C18:0), EC 2.7.7.41
   CTP + 1,2-dioctadecanoyl-sn-glycerol 3-phosphate ⇌ PPi + CDP-1,2-dioctadecanoylglycerol  (cytosol)
   Genes: peg.3572

131. Phosphatidylserine syntase (n-C18:0), EC 2.7.8.8
   L-Serine + CDP-1,2-dioctadecanoylglycerol → CMP + H+ + phosphatidylserine dioctadecanoyl  (cytosol)
   Genes: peg.3600

132. Phosphatidylserine decarboxylase (n-C18:0), EC 4.1.1.65
   2 H+ + phosphatidylserine dioctadecanoyl ⇌ CO2 + phosphatidylethanolamine dioctadecanoyl  (cytosol)
   Genes: peg.1504

133. diacylglycerol kinase (n-C18:0), EC 2.7.1.107
   ATP + 1,2-Diacyl-sn-glycerol dioctadecanoyl ⇌ ADP + 1,2-dioctadecanoyl-sn-glycerol 3-phosphate  (cytosol)
   Genes: peg.760

134. stearoyl-glycerol-3-phosphate O-acyltransferase, EC 2.3.1.15
   Glycerol-3-phosphate + strcoa → CoA + 1-octadecanoyl-sn-glycerol 3-phosphate  (cytosol)
   Genes: (peg.1285) or (peg.2743 and peg.4180)

135. Lysophospholipase L1 (2-acylglycerophosphotidate, n-C18:0) (periplasm), EC 3.1.1.5
   H2O + 1-octadecanoyl-sn-glycerol 3-phosphate ⇌ H+ + Glycerol-3-phosphate + ocdca  (cytosol)
   Genes: peg.3560

136. Phosphatidylglycerol synthase (n-C16:0), EC 2.7.8.5
   Glycerol-3-phosphate + CDP-1,2-dihexadecanoylglycerol ⇌ CMP + Phosphatidylglycerophosphate dihexadecanoyl  (cytosol)
   Genes: (peg.1976) or (peg.2848) or (peg.3551) or (peg.4134)

137. phosphatidylglycerol phosphate phosphatase (n-C16:0), EC 3.1.3.27
   H2O + Phosphatidylglycerophosphate dihexadecanoyl → Phosphate + H+ + Phosphatidylglycerol dihexadecanoyl  (cytosol)
   Genes: peg.3601

138. glycerol-3-phosphate acyltransferase (C14:1), EC 2.3.1.15
   Glycerol-3-phosphate + Tetradecenoyl-ACP → ACP + 1-tetradec-7-enoyl-sn-glycerol 3-phosphate  (cytosol)
   Genes: (peg.1285) or (peg.2743 and peg.4180)

139. 1-tetradec-7-enoyl-sn-glycerol 3-phosphate O-acyltransferase (n-C14:1), EC 2.3.1.51
   Tetradecenoyl-ACP + 1-tetradec-7-enoyl-sn-glycerol 3-phosphate → ACP + 1,2-ditetradec-7-enoyl-sn-glycerol 3-phosphate  (cytosol)
   Genes: (peg.1595) or (peg.2070) or (peg.253) or (peg.3913)

140. diacylglycerol kinase (n-C14:1), EC 2.7.1.107
   ATP + 1,2-Diacyl-sn-glycerol ditetradec-7-enoyl ⇌ ADP + 1,2-ditetradec-7-enoyl-sn-glycerol 3-phosphate  (cytosol)
   Genes: peg.760

141. CDP-diacylglycerol synthetase (n-C14:1), EC 2.7.7.41
   CTP + 1,2-ditetradec-7-enoyl-sn-glycerol 3-phosphate ⇌ PPi + CDP-1,2-ditetradec-7-enoylglycerol  (cytosol)
   Genes: peg.3572

142. Phosphatidylserine syntase (n-C14:1), EC 2.7.8.8
   L-Serine + CDP-1,2-ditetradec-7-enoylglycerol → CMP + H+ + phosphatidylserine ditetradec-7-enoyl  (cytosol)
   Genes: peg.3600

143. Phosphatidylserine decarboxylase (n-C14:1), EC 4.1.1.65
   2 H+ + phosphatidylserine ditetradec-7-enoyl ⇌ CO2 + phosphatidylethanolamine ditetradec-7-enoyl  (cytosol)
   Genes: peg.1504

144. Phosphatidylglycerol synthase (n-C14:1), EC 2.7.8.5
   Glycerol-3-phosphate + CDP-1,2-ditetradec-7-enoylglycerol ⇌ CMP + Phosphatidylglycerophosphate ditetradec-7-enoyl  (cytosol)
   Genes: (peg.1976) or (peg.2848) or (peg.3551) or (peg.4134)